Skeletal Muscle ['T3(81438)'] (ACabbia/tissueModels-distance): Nucleotide interconversion
Organism: an organism or community that the file does not name
5 reactions and 8 genes.
The model file names no subsystems; reactions are grouped by the subsystem or pathway that their identifiers have in BiGG, VMH, KEGG or MetaCyc, so a group may be only a fragment of its pathway.

1. 2-Deoxyadenosine 5-diphosphate:oxidized-thioredoxin 2-oxidoreductase Purine metabolism EC:1.17.4.1
   dATP(4-) + H2O + thioredoxin disulfide → ATP(4-) + thioredoxin  (cytoplasm)
   Genes: HGNC:10451 and HGNC:10452 and HGNC:17296

2. ATP:AMP phosphotransferase Purine metabolism EC:2.7.4.11
   ATP(4-) + dAMP(2-) ⇌ ADP(3-) + dADP(3-)  (cytoplasm)
   Genes: HGNC:20091 or HGNC:361 or HGNC:362 or HGNC:363 or HGNC:365

3. ATP:deoxyguanosine 5-phosphotransferase Purine metabolism EC:2.7.1.113
   ATP(4-) + 2'-deoxyguanosine → ADP(3-) + dGMP(2-) + H+  (cytoplasm)

4. 2-Deoxyadenosine 5-diphosphate:oxidized-thioredoxin 2-oxidoreductase Purine metabolism EC:1.17.4.1
   dCTP + H2O + thioredoxin disulfide ⇌ CTP(4-) + thioredoxin  (cytoplasm)
   Genes: HGNC:10451 and HGNC:10452 and HGNC:17296

5. Guanosine aminohydrolase EC:3.5.4.15
   guanosine + H2O + H+ ⇌ ammonium + xanthosine  (cytoplasm)

Genes: HGNC:20091, HGNC:361, HGNC:362, HGNC:363, HGNC:365, HGNC:10451, HGNC:10452, HGNC:17296